One subsystem of 1290427.3 (emmamglass/PATHGENN), a genome-scale metabolic model of Rickettsia prowazekii str. NMRC Madrid E: 9 reactions and 7 genes.
The model file names no subsystems; reactions are grouped by the subsystem or pathway that their identifiers have in BiGG, VMH, KEGG or MetaCyc, so a group may be only a fragment of its pathway.
Identifiers like cagg:HYG79_03265 are KEGG genes, often of other species, which seem to stand in for this genome's matching genes.

- 2-Hydroxy-6-ketononatrienedioate + H2O → Fumarate + Oxopent-4-enoate + H+ in the cytosol. 2-hydroxy-6-ketononotrienedioate hydrolase (EC 3.7.1.-, 3.7.1.14), encoded by cagg:HYG79_03265.
- 2-Hydroxy-6-oxonona-2,4-diene-1,9-dioate + H2O → Succinate + H+ + Oxopent-4-enoate in the cytosol. 2-Hydroxy-6-Oxonona-2,4-Diene-1,9-Dioate Succinylhydrolase (EC 3.7.1.-, 3.7.1.14), encoded by cagg:HYG79_03265.
- (3S)-3-Hydroxyadipyl-CoA + NAD ⇌ 3-Oxoadipyl-CoA + NADH + H+ in the cytosol. 3-Hydroxyadipyl-Coa Dehydrogenase (EC 1.1.1.157, 1.1.1.35), encoded by rpn:H374_5070.
- (3S)-3-Hydroxyadipyl-CoA ⇌ 5-Carboxy-2-pentenoyl-CoA + H2O in the cytosol. 2,3-Dehydroadipyl-Coa Hydratase (EC 4.2.1.17), encoded by rpn:H374_5070.
- L-Glutamate + Phenylpyruvate ⇌ 2-Oxoglutarate + L-Phenylalanine in the cytosol. Phenylalanine Transaminase (EC 2.6.1.1, 2.6.1.5, 2.6.1.57), encoded by rpr:RP091.
- 2-Phenylacetamide + H2O + H+ ⇌ NH3 + PACT in the cytosol. 2-phenylacetamide amidohydrolase (EC 3.5.1.4), encoded by vei:Veis_0353 or lagg:B0E33_10030.
- ATP + CoA + PACT → Phenylacetyl-CoA + PPi + AMP + 2 H+ in the cytosol. Phenylacetate-Coa Ligase (EC 6.2.1.30), encoded by dalk:DSCA_28400.
- Feruloyl-CoA + H2O ⇌ 4-Hydroxy-3-methoxyphenyl-beta-hydroxypropionyl-CoA in the cytosol. trans-feruloyl-CoA hydro-lyase (EC 4.2.1.101), encoded by rsv:Rsl_444.
- 4-Hydroxy-3-methoxyphenyl-beta-hydroxypropionyl-CoA ⇌ Vanillin + Acetyl-CoA in the cytosol. 3-Hydroxy-3-(4-Hydroxy-3-Methoxyphenyl)Propionyl-Coa:Vanillin Lyase (Acetyl-Coa-Forming) (EC 4.1.2.41), encoded by rsv:Rsl_444.

Genes: cagg:HYG79_03265, dalk:DSCA_28400, rpn:H374_5070, rpr:RP091, vei:Veis_0353, lagg:B0E33_10030, rsv:Rsl_444

Subsystem: Phenylalanine metabolism